Inositol phosphate metabolism in an organism or community that the file does not name
Subsystem of MEint4252 (joshamilton/Hamilton_acI_2017), a genome-scale metabolic model of an organism or community that the file does not name. It holds 3 reactions and 3 genes.
The model file names no subsystems; reactions are grouped by the subsystem or pathway that their identifiers have in BiGG, VMH, KEGG or MetaCyc, so a group may be only a fragment of its pathway.

1. 2,4,6/3,5-Pentahydroxycyclohexanone hydro-lyase (rxn02007_c), EC 4.2.1.44
   2-Inosose -> DKDI  (cytosol)
   Genes: MEint4252_CDS_1273

2. rxn12147 (rxn12147_c), EC 3.7.1.-, 3.7.1.22
   DKDI -> 5-Deoxy glucuronic acid  (cytosol)
   Genes: MEint4252_CDS_1269

3. rxn12146 (rxn12146_c), EC 5.3.1.-
   5-Deoxy glucuronic acid <-> DKH  (cytosol)
   Genes: MEint4252_CDS_1265

Genes: MEint4252_CDS_1269, MEint4252_CDS_1273, MEint4252_CDS_1265